trans-caffeate degradation (aerobic) in an organism or community that the file does not name
Subsystem of ecoli_k12 (kshitijtandon/fisabio-gapseq-workshop), a genome-scale metabolic model of an organism or community that the file does not name. It holds 3 reactions and 11 genes.

1. Ferulate:CoA ligase (AMP-forming) (rxn01571_c0), EC 6.2.1.34
   ATP + CoA + Ferulate → PPi + H+ + AMP + Feruloyl-CoA  (cytosol)
   Genes: NP_414579.4 or NP_416216.5 or NP_416319.1

2. vanillin:NAD oxidoreductase (rxn03969_c0), EC 1.2.1.67
   H2O + NAD + Vanillin → 2 H+ + NADH + Vanillate  (cytosol)
   Genes: NP_414846.1 or NP_415816.1 or NP_415903.4 or NP_415933.1 or NP_415961.1 or NP_416042.2 or NP_417147.1 or NP_418045.4

3. Vanillin: NAD oxidoreductase (34dhbald) (rxn12681_c0), EC 1.2.1.67
   H2O + NAD + Protocatechualdehyde ⇌ H+ + NADH + Protocatechuate  (cytosol)
   Genes: NP_414846.1 or NP_415816.1 or NP_415903.4 or NP_415933.1 or NP_415961.1 or NP_416042.2 or NP_417147.1 or NP_418045.4